Phospholipid Biosynthesis CL(16:1(9Z)/18:0/18:1(11Z)/20:1(13Z)) (PW762068)

Organism: Escherichia coli
Category: Metabolic

Description
Phospholipids are membrane components in E. coli. The major phospholipids of E. coli are phosphatidylethanolamine, phosphatidylglycerol and cardiolipin. All phospholipids contain sn-glycerol-3-phosphate esterified with fatty acids at the sn-1 and sn-2 positions. The reaction starts from a glycerone phosphate (dihydroxyacetone phosphate) produced in glycolysis. The glycerone phosphate is transformed to a sn-glycerol 3-phosphate (glycerol 3 phosphate) by NADPH driven glycerol-3-phosphate dehydrogenase. Sn-glycerol 3-phosphate is transformed to a 1-acyl-sn-glycerol 3-phosphate(1-oleyl-2-lyso-phosphatidate , 1-palmitoylglycerol 3-phosphate , 1-stearoyl-sn-glycerol 3-phosphate). This can be achieve by a sn-glycerol-3-phosphate 1-0-acyltransferase that interacts either with a long-chain acyl-CoA or with an acyl-[acp]. The 1-acyl-sn-glycerol 3-phosphate is transformed into a 1,2-diacyl-sn-glycerol 3-phosphate through a 1-acylglycerol-3-phosphate O-acyltransferase. This compound is then converted into a CPD-diacylglycerol through a CTP (phosphatidate cytididyltransferase. CPD-diacylglycerol can be transformed either to a L-1-phosphatidylserine or a L-1-phosphatidylglycerol-phosphate through a phosphatidylserine synthase or a phosphatidylglycerophosphate synthase respectively. The L-1-phosphatidylserine transforms into L-1-phosphatidylethanolamine through a phosphatidylserine decarboxylase, o the other hand L-1-phosphatidylglycerol-phosphate gets transformed into a L-1-phosphatidyl-glycerol through a phosphatidylglycerophosphatase. These 2 products combines produce a cardiolipin and a ethanolamine. The L-1 phosphatidyl-glycerol can also interact with cardiolipin synthase resulting in a glycerol and a cardiolipin.

References
PMID 26443744